# Biosynthesis of unsaturated fatty acids - Salmonella enterica subsp. enterica serovar Newport USMARC-S3124.1
KEGG pathway senn01040
Organism: Salmonella enterica subsp. enterica serovar Newport USMARC-S3124.1 (Prokaryotes > Bacteria > Enterobacteria > Salmonella)
Derived from the reference map by orthology, which does not show that the pathway is active here.
Class: Metabolism > Lipid metabolism

## Reactions
  Palmitoyl-CoA => Hexadecanoic acid. Palmitoyl-CoA + H2O <=> CoA + Hexadecanoic acid (R01274, EC 3.1.2.2, 3.1.2.20, 3.1.2.-). Catalysed by acyl-CoA thioesterase I: SN31241_15110; acyl-CoA thioesterase II: SN31241_14680; acyl-CoA thioesterase: SN31241_28190.
